One subsystem of Opitutus_sp_GAS368 (AuReMe/HoloInteract), a genome-scale metabolic model of Opitutus sp. GAS368: 3 reactions and 2 genes.

1. 3-deoxy-manno-octulosonate cytidylyltransferase
   CTP + 3-deoxy-α-D-manno-2-octulosonate => CMP-3-deoxy-β-D-manno-octulosonate + diphosphate  (cytosol)
   Genes: BLU29_RS05245

2. RXN-16804
   aldehydo-D-arabinose 5-phosphate <=> D-arabinofuranose 5-phosphate  (cytosol)

3. 3-deoxy-8-phosphooctulonate synthase
   D-arabinofuranose 5-phosphate + H2O + phosphoenolpyruvate => 3-deoxy-D-manno-octulosonate 8-phosphate + phosphate  (cytosol)
   Genes: BLU29_RS02870

Subsystem: CMP-3-deoxy-D-manno-octulosonate biosynthesis